One subsystem of 700097 (SBRG/Pseudomonas_putida_GEMs), a genome-scale metabolic model of an organism or community that the file does not name: 7 reactions and 2 genes.
The model file names no subsystems; reactions are grouped by the subsystem or pathway that their identifiers have in BiGG, VMH, KEGG or MetaCyc, so a group may be only a fragment of its pathway.

- ATP + CoA + Hexadecanoate (n-C16:0) -> AMP + Palmitoyl-CoA (n-C16:0CoA) + Diphosphate in the cytosol. C160 fatty acid activation (EC 6.2.1.3), encoded by PP_4549 or PP_4550.
- ATP + CoA + Hexadecenoate (n-C16:1) -> AMP + Hexadecenoyl-CoA (n-C16:1CoA) + Diphosphate in the cytosol. fatty acid CoA ligase hexadecenoate (EC 6.2.1.3), encoded by PP_4549 or PP_4550.
- ATP + CoA + Octadecanoate (n-C18:0) -> AMP + Diphosphate + Stearoyl-CoA (n-C18:0CoA) in the cytosol. C180 fatty acid activation (EC 6.2.1.3), encoded by PP_4549 or PP_4550.
- ATP + CoA + Vaccenic acid -> AMP + Diphosphate + Vaccenyl coenzyme A in the cytosol. fatty acid CoA ligase (EC 6.2.1.3), encoded by PP_4549 or PP_4550.
- ATP + CoA + Octadecenoate (n-C18:1) -> AMP + Octadecenoyl-CoA (n-C18:1CoA) + Diphosphate in the cytosol. C181 fatty acid activation (EC 6.2.1.3), encoded by PP_4549 or PP_4550.
- ATP + CoA + Linoleic acid (all cis C18:2) n-6 -> AMP + Linoleic coenzyme A + Diphosphate in the cytosol. fatty acid CoA ligase (EC 6.2.1.3), encoded by PP_4549 or PP_4550.
- ATP + CoA + Octanoate (n-C8:0) -> AMP + Octanoyl-CoA (n-C8:0CoA) + Diphosphate in the cytosol. fatty acid CoA ligase octanoate (EC 6.2.1.2), encoded by PP_4549 or PP_4550.

Subsystem: Fatty acid activation